Pentose and glucuronate interconversions in Homo sapiens
Subsystem of Homo sapiens (matthiaskoenig/cy3sbml), a genome-scale metabolic model of Homo sapiens. It holds 5 reactions and 1 gene.
The model file names no subsystems; reactions are grouped by the subsystem or pathway that their identifiers have in BiGG, VMH, KEGG or MetaCyc, so a group may be only a fragment of its pathway.

reaction | equation | compartment | EC | gene rule | PMID
GULNDer: Gulonate dehydrogenase, endoplasmic reticulum | H+ + Nicotinamide adenine dinucleotide phosphate - reduced + D-Glucuronate <-> L-Gulonate + Nicotinamide adenine dinucleotide phosphate | endoplasmic reticulum | 1.1.1.19, 1.1.1.2 | - | -
GULN3D: L-gulonate 3-dehydrogenase | L-Gulonate + Nicotinamide adenine dinucleotide <-> H+ + 3-Dehydro-L-gulonate + Nicotinamide adenine dinucleotide - reduced | cytosol | 1.1.1.45 | - | -
DGULND: Dehydro-L-gulonate decarboxylase | H+ + 3-Dehydro-L-gulonate <-> CO2 + L-Xylulose | cytosol | 4.1.1.34 | - | -
XYLUR: Xylulose reductase | Nicotinamide adenine dinucleotide phosphate - reduced + H+ + L-Xylulose <-> Nicotinamide adenine dinucleotide phosphate + M Xylitol - | cytosol | 1.1.1.10 | DCXR | -
XYLTD_D: R xylitol dehydrogenase-D xyulose - forming | Nicotinamide adenine dinucleotide + M Xylitol - <-> H+ + D-Xylulose + Nicotinamide adenine dinucleotide - reduced | cytosol | 1.1.1.14, 1.1.1.9 | - | -